One subsystem of AGORA2 Agrobacterium tumefaciens str Cherry 2E 2 2, a genome-scale metabolic model of Agrobacterium tumefaciens str Cherry 2E 2 2, version 2.01: 13 reactions and 24 genes.

1. 3-deoxy-D-arabino-heptulosonate 7-phosphate synthetase, EC 4.1.2.15
   D-Erythrose 4-phosphate + H2O + Phosphoenolpyruvate → 2-Dehydro-3-deoxy-D-arabino-heptonate 7-phosphate + phosphate  (cytosol)
   Genes: unknown genes and H009_RS24300

2. 3-dehydroquinate synthase, EC 4.2.3.4
   2-Dehydro-3-deoxy-D-arabino-heptonate 7-phosphate → 3-Dehydroquinate + phosphate  (cytosol)
   Genes: H009_RS18745

3. 3-dehydroquinate dehydratase, irreversible, EC 4.2.1.10
   3-Dehydroquinate → 3-Dehydroshikimate + H2O  (cytosol)
   Genes: H009_RS02085 or H009_RS10020

4. shikimate dehydrogenase, EC 1.1.1.25
   3-Dehydroshikimate + H+ + NADPH ⇌ NADP+ + Shikimate  (cytosol)
   Genes: H009_RS08680 or H009_RS02080

5. shikimate kinase, EC 2.7.1.71
   ATP + Shikimate → ADP + H+ + Shikimate 5-phosphate  (cytosol)
   Genes: 1281779.3.3878_1.peg

6. 3-phosphoshikimate 1-carboxyvinyltransferase, EC 2.5.1.19
   Phosphoenolpyruvate + Shikimate 5-phosphate ⇌ 5-O-(1-Carboxyvinyl)-3-phosphoshikimate + phosphate  (cytosol)
   Genes: 1281779.3.146.peg

7. chorismate synthase, EC 4.2.3.5
   5-O-(1-Carboxyvinyl)-3-phosphoshikimate → chorismate + phosphate  (cytosol)
   Genes: 1281779.3.1729_9.peg

8. chorismate mutase, EC 5.4.99.5
   chorismate → Prephenate  (cytosol)
   Genes: 1281779.3.1127_10.peg

9. L-arogenate:2-oxoglutarate aminotransferase, EC 2.6.1.57
   L-Arogenate + Oxaloacetate ⇌ L-aspartate + Prephenate  (cytosol)
   Genes: 1281779.3.1_21.peg or 1281779.3.1060_21.peg or 1281779.3.2499_21.peg or 1281779.3.2554_21.peg or 1281779.3.326_21.peg or 1281779.3.3469_21.peg or 1281779.3.3892_17.peg or 1281779.3.4139_21.peg or 1281779.3.4498_17_20.peg or 1281779.3.4498_17_20.peg or 1281779.3.4788_21.peg or 1281779.3.5053_21.peg

10. prephenate dehydratase, EC 4.2.1.51
   H+ + Prephenate → CO2 + H2O + keto-phenylpyruvate  (cytosol)
   Genes: 1281779.3.4660_13.peg

11. Phenylalanine Transaminase, EC 2.6.1.1, 2.6.1.42, 2.6.1.5, 2.6.1.57, 2.6.1.58, 2.6.1.9
   2-Oxoglutarate + L-phenylalanine ⇌ L-glutamate + keto-phenylpyruvate  (cytosol)
   Genes: 1281779.3.1_21.peg or 1281779.3.1060_21.peg or 1281779.3.2499_21.peg or 1281779.3.2554_21.peg or 1281779.3.326_21.peg or 1281779.3.3469_21.peg or 1281779.3.3892_17.peg or 1281779.3.4139_21.peg or 1281779.3.4498_17_20.peg or 1281779.3.4498_17_20.peg or 1281779.3.4788_21.peg or 1281779.3.5053_21.peg

12. Phenylpyruvate:Oxygen Oxidoreductase (Hydroxylating, Decarboxylating), EC 1.13.11.27
   O2 + keto-phenylpyruvate → 2-Hydroxyphenylacetate + CO2  (cytosol)
   Genes: H009_RS02095

13. 2-oxopent-4-enoate hydratase, EC 4.2.1.80
   H2O + 2-Oxopent-4-enoate → 4-Hydroxy-2-oxopentanoate  (cytosol)
   Genes: H009_RS11600

Subsystem: Phenylalanine metabolism